One subsystem of 2702.446 (emmamglass/bacterialvaginosis_interactions), a genome-scale metabolic model of Gardnerella vaginalis: 34 reactions and 7 genes.
The model file names no subsystems; reactions are grouped by the subsystem or pathway that their identifiers have in BiGG, VMH, KEGG or MetaCyc, so a group may be only a fragment of its pathway.
Gene identifiers with a prefix, such as gva:HMPREF0424_0860, appear to be sequence matches in KEGG and can belong to other species.

1. Acyl-Coenzyme A Ligase, EC 6.2.1.3
   Palmitate + ATP + CoA → Palmitoyl-CoA + PPi + AMP + H+  (cytosol)
   Genes: gva:HMPREF0424_0860 or gva:HMPREF0424_0949 or gva:HMPREF0424_0812

2. [Acyl-Carrier-Protein] Acetyltransferase
   CoA + H+ + hexadecanoyl-acp ⇌ Palmitoyl-CoA + ACP  (cytosol)

3. 3-oxoacyl-[acyl-carrier-protein] synthase, EC 2.3.1.179, 2.3.1.180, 2.3.1.41
   Myristoyl-ACP + Malonyl-acyl-carrierprotein- ⇌ 3-oxohexadecanoyl-acp + ACP + CO2  (cytosol)
   Genes: gva:HMPREF0424_1197

4. (3R)-3-Hydroxypalmitoyl-[acyl-carrier-protein]:NADP+ oxidoreductase, EC 1.1.1.100, 2.3.1.85, 2.3.1.86
   R-3-hydroxypalmitoyl-acyl-carrierprotein- + NADP + 2 H+ ⇌ NADPH + 3-oxohexadecanoyl-acp  (cytosol)
   Genes: gva:HMPREF0424_1197 or dwd:DSCW_59070

5. Acetoacetyl-[Acyl-Carrier Protein] Synthase, EC 2.3.1.179, 2.3.1.180, 2.3.1.41
   Acetyl-ACP + Malonyl-acyl-carrierprotein- ⇌ Acetoacetyl-ACP + CO2 + ACP  (cytosol)
   Genes: gva:HMPREF0424_1197

6. (3R)-3-Hydroxybutanoyl-[acyl-carrier protein]:NADP+ oxidoreductase, EC 1.1.1.100, 2.3.1.85, 2.3.1.86
   (R)-3-Hydroxybutanoyl-[acyl-carrier protein] + NADP ⇌ NADPH + Acetoacetyl-ACP  (cytosol)
   Genes: gva:HMPREF0424_1197 or dwd:DSCW_59070

7. 3-Oxoacyl-[Acyl-Carrier-Protein] Synthase Homolog, EC 2.3.1.-, 2.3.1.179, 2.3.1.41
   hexadecanoyl-acp + H+ + Malonyl-acyl-carrierprotein- ⇌ 3-Oxostearoyl-[acp] + CO2 + ACP  (cytosol)
   Genes: gva:HMPREF0424_1197

8. Beta-Ketoacyl-Acp Synthetase, EC 2.3.1.179, 2.3.1.180, 2.3.1.41
   Dodecanoyl-ACP + Malonyl-acyl-carrierprotein- ⇌ CO2 + 3-oxotetradecanoyl-acp + ACP  (cytosol)
   Genes: gva:HMPREF0424_1197

9. 3-Oxo-Meristoyl-[Acyl-Carrier Protein] Reductase, EC 1.1.1.100, 2.3.1.85, 2.3.1.86
   HMA + NADP ⇌ 3-oxotetradecanoyl-acp + NADPH  (cytosol)
   Genes: gva:HMPREF0424_1197 or dwd:DSCW_59070

10. 3-oxo-dodecanoyl-[acyl-carrier protein] synthase, EC 2.3.1.179, 2.3.1.180, 2.3.1.41
   Decanoyl-ACP + Malonyl-acyl-carrierprotein- ⇌ CO2 + 3-oxododecanoyl-acp + ACP  (cytosol)
   Genes: gva:HMPREF0424_1197

11. 3-Oxo-Dodecanoyl-[Acyl-Carrier Protein] Reductase, EC 1.1.1.100, 2.3.1.85, 2.3.1.86
   D-3-Hydroxydodecanoyl-[acp] + NADP ⇌ 3-oxododecanoyl-acp + NADPH  (cytosol)
   Genes: gva:HMPREF0424_1197 or dwd:DSCW_59070

12. FabD, EC 2.3.1.39, 2.3.1.85, 2.3.1.86
   Malonyl-CoA + H+ + ACP ⇌ CoA + Malonyl-acyl-carrierprotein-  (cytosol)
   Genes: gva:HMPREF0424_1197

13. 3-oxo-decanoyl-[acyl-carrier protein] synthase, EC 2.3.1.179, 2.3.1.180, 2.3.1.41
   Octanoyl-ACP + Malonyl-acyl-carrierprotein- ⇌ 3-oxodecanoyl-acp + CO2 + ACP  (cytosol)
   Genes: gva:HMPREF0424_1197

14. (3R)-3-Hydroxydecanoyl-[acyl-carrier-protein]:NADP+ oxidoreductase, EC 1.1.1.100, 2.3.1.85, 2.3.1.86
   (R)-3-Hydroxydecanoyl-[acyl-carrier protein] + NADP ⇌ NADPH + H+ + 3-oxodecanoyl-acp  (cytosol)
   Genes: gva:HMPREF0424_1197 or dwd:DSCW_59070

15. 3-oxoacyl-[acyl-carrier-protein] synthase III, beta-ketoacyl-ACP synthase III / 3-ketoacyl-acyl carrier protein synthase III (KAS III), EC 2.3.1.179, 2.3.1.180, 2.3.1.38
   Acetyl-CoA + ACP ⇌ CoA + Acetyl-ACP  (cytosol)
   Genes: gva:HMPREF0424_1197

16. 3-oxo-hexanoyl-[acyl-carrier protein] synthase, EC 2.3.1.179, 2.3.1.180, 2.3.1.41
   Butyryl-ACP + Malonyl-acyl-carrierprotein- ⇌ 3-Oxohexanoyl-[acp] + CO2 + ACP  (cytosol)
   Genes: gva:HMPREF0424_1197

17. 3-Hydroxyhexanoyl-[Acyl-Carrier Protein] Reductase, EC 1.1.1.100, 2.3.1.85, 2.3.1.86
   NADP + D-3-Hydroxyhexanoyl-[acp] ⇌ NADPH + 3-Oxohexanoyl-[acp]  (cytosol)
   Genes: gva:HMPREF0424_1197 or dwd:DSCW_59070

18. 3-oxo-octanoyl-[acyl-carrier protein] synthase, EC 2.3.1.179, 2.3.1.180, 2.3.1.41
   H+ + Hexanoyl-ACP + Malonyl-acyl-carrierprotein- ⇌ CO2 + 3-oxooctanoyl-acp + ACP  (cytosol)
   Genes: gva:HMPREF0424_1197

19. (3R)-3-Hydroxyoctanoyl-[acyl-carrier-protein]:NADP+ oxidoreductase, EC 1.1.1.100, 2.3.1.85, 2.3.1.86
   (R)-3-Hydroxyoctanoyl-[acyl-carrier protein] + NADP ⇌ 3-oxooctanoyl-acp + NADPH + H+  (cytosol)
   Genes: gva:HMPREF0424_1197 or dwd:DSCW_59070

20. Trans Dodec-2-Enoyl-[Acp] Reductase, EC 1.3.1.9, 2.3.1.86
   Dodecanoyl-ACP + NAD ⇌ (2E)-Dodecenoyl-[acp] + NADH + 2 H+  (cytosol)
   Genes: gva:HMPREF0424_1197 or sgy:Sgly_3035

21. Fatty-Acid Synthase, EC 2.3.1.85, 2.3.1.86, 4.2.1.58
   D-3-Hydroxydodecanoyl-[acp] ⇌ H2O + (2E)-Dodecenoyl-[acp]  (cytosol)
   Genes: gva:HMPREF0424_1197

22. 2enoyl-acp reductase (c10:0), EC 1.3.1.9, 2.3.1.86
   Decanoyl-ACP + NAD ⇌ (2E)-Decenoyl-[acp] + NADH + 2 H+  (cytosol)
   Genes: gva:HMPREF0424_1197 or sgy:Sgly_3035

23. Fatty-Acid Synthase, EC 2.3.1.85, 2.3.1.86, 4.2.1.58
   (R)-3-Hydroxydecanoyl-[acyl-carrier protein] ⇌ H2O + H+ + (2E)-Decenoyl-[acp]  (cytosol)
   Genes: gva:HMPREF0424_1197

24. Fatty-Acid Synthase, EC 2.3.1.85, 2.3.1.86, 4.2.1.58
   (R)-3-Hydroxyoctanoyl-[acyl-carrier protein] ⇌ (2E)-Octenoyl-[acp] + H2O  (cytosol)
   Genes: gva:HMPREF0424_1197

25. Trans Oct-2-Enoyl-[Acp] Reductase, EC 1.3.1.9, 2.3.1.86
   Octanoyl-ACP + NAD ⇌ NADH + H+ + (2E)-Octenoyl-[acp]  (cytosol)
   Genes: gva:HMPREF0424_1197 or sgy:Sgly_3035

26. Fatty-Acid Synthase, EC 2.3.1.85, 2.3.1.86, 4.2.1.59
   HMA ⇌ (2E)-Tetradecenoyl-[acp] + H2O  (cytosol)
   Genes: gva:HMPREF0424_1197

27. C-acyltransferase(decarboxylating, oxoacyl- and enoyl-reducing), EC 1.3.1.9, 2.3.1.86
   NAD + Myristoyl-ACP ⇌ NADH + 2 H+ + (2E)-Tetradecenoyl-[acp]  (cytosol)
   Genes: gva:HMPREF0424_1197 or sgy:Sgly_3035

28. 2enoyl-acp reductase (c16:0), EC 1.3.1.9, 2.3.1.86
   NAD + hexadecanoyl-acp ⇌ (2E)-Hexadecenoyl-[acp] + NADH + H+  (cytosol)
   Genes: gva:HMPREF0424_1197 or sgy:Sgly_3035

29. Fatty-Acid Synthase, EC 2.3.1.85, 2.3.1.86, 4.2.1.61
   2 H+ + R-3-hydroxypalmitoyl-acyl-carrierprotein- ⇌ H2O + (2E)-Hexadecenoyl-[acp]  (cytosol)
   Genes: gva:HMPREF0424_1197

30. Trans Hex-2-Enoyl-[Acp]-Reductase, EC 1.3.1.9, 2.3.1.86
   Hexanoyl-ACP + NAD ⇌ (2E)-Hexenoyl-[acp] + NADH + H+  (cytosol)
   Genes: gva:HMPREF0424_1197 or sgy:Sgly_3035

31. Fatty-Acid Synthase, EC 2.3.1.85, 2.3.1.86, 4.2.1.58
   D-3-Hydroxyhexanoyl-[acp] ⇌ H2O + (2E)-Hexenoyl-[acp]  (cytosol)
   Genes: gva:HMPREF0424_1197

32. 2enoyl-acp reductase (c4:0), EC 1.3.1.9, 2.3.1.86
   Butyryl-ACP + NAD ⇌ But-2-enoyl-[acyl-carrier protein] + NADH + 2 H+  (cytosol)
   Genes: gva:HMPREF0424_1197 or sgy:Sgly_3035

33. Crotonoyl-[Acyl-Carrier-Protein] Hydratase, EC 4.2.1.58
   (R)-3-Hydroxybutanoyl-[acyl-carrier protein] ⇌ H2O + But-2-enoyl-[acyl-carrier protein]  (cytosol)
   Genes: gva:HMPREF0424_1197

34. ACCOACr, EC 6.4.1.2
   ATP + Acetyl-CoA + H2CO3 → ADP + Phosphate + H+ + Malonyl-CoA  (cytosol)
   Genes: gva:HMPREF0424_1199

Genes: gva:HMPREF0424_0860, gva:HMPREF0424_0949, gva:HMPREF0424_0812, gva:HMPREF0424_1197, dwd:DSCW_59070, sgy:Sgly_3035, gva:HMPREF0424_1199

Subsystem: Fatty acid biosynthesis